C_symbiosum (DriesClose/Validation-PaRMMoSaHN): starch degradation III
Organism: an organism or community that the file does not name
9 reactions and 4 genes.

- Ribose 1-phosphate <-> ribose-5-phosphate in the cytosol. D-Ribose 1,5-phosphomutase (EC 5.4.2.7, 2.7.5.6), encoded by NOEMGP_05600 or NOEMGP_11010.
- alpha-D-Hexose 1-phosphate <-> alpha-D-Hexose 6-phosphate in the cytosol. alpha-D-Hexose 1-phosphate 1,6-phosphomutase (EC 5.4.2.2, 2.7.5.1), encoded by NOEMGP_11010.
- Phosphate + Starch -> Glucose-1-phosphate + Amylose in the cytosol. 1,4-alpha-D-Glucan:orthophosphate alpha-D-glucosyltransferase (EC 2.4.1.1), encoded by NOEMGP_04410.
- Glucose-1-phosphate <-> D-glucose-6-phosphate in the cytosol. alpha-D-Glucose 1-phosphate 1,6-phosphomutase (EC 5.4.2.2, 2.7.5.1), encoded by NOEMGP_11010.
- Phosphate + branching glycogen <-> Glucose-1-phosphate + glycogen(n-1)branch in the cytosol. glycogen phosphorylase (EC 2.4.1.1), encoded by NOEMGP_04410.
- Glucose-1-phosphate <-> beta-D-Glucose 6-phosphate in the cytosol. alpha-D-glucose 1,6-phosphomutase (EC 5.4.2.2, 2.7.5.1), encoded by NOEMGP_11010.
- H2O + Cyclomaltodextrin <-> Maltodextrin in the cytosol. Cyclomaltodextrin dextrin-hydrolase (decyclizing) (EC 3.2.1.54, 3.2.1.12, 3.2.1.13), encoded by NOEMGP_12705.
- Ribose 1-phosphate <-> alpha-D-Ribose 5-phosphate in the cytosol. D-Ribose 1,5-phosphomutase (EC 5.4.2.7, 2.7.5.6), encoded by NOEMGP_05600 or NOEMGP_11010.
- Phosphate + Dextrin -> Glucose-1-phosphate + Amylose in the cytosol. R06185 (EC 2.4.1.1), encoded by NOEMGP_04410.

Genes: NOEMGP_11010, NOEMGP_05600, NOEMGP_04410, NOEMGP_12705